The Consensus Genome-Scale Metabolic Model of Yeast (SysBioChalmers/yeast-GEM): Biotin metabolism
Organism: Saccharomyces cerevisiae S288C
5 reactions and 4 genes.

reaction | equation | compartment | EC | gene rule | PMID
8-amino-7-oxononanoate synthase | H+ + L-alanine + pimeloyl-CoA => 8-amino-7-oxononanoate + carbon dioxide + coenzyme A | cytoplasm | - | - | 16269718
adenosylmethionine-8-amino-7-oxononanoate transaminase | 8-amino-7-oxononanoate + S-adenosyl-L-methionine <=> 7,8-diaminononanoate + S-adenosyl-4-methylthio-2-oxobutanoate | cytoplasm | 2.6.1.62 | BIO3 | -
dethiobiotin synthase | 7,8-diaminononanoate + ATP + carbon dioxide <=> ADP + dethiobiotin + 3 H+ + phosphate | cytoplasm | 6.3.3.3 | BIO4 | -
biotin synthase | dethiobiotin + polysulphur <=> biotin + 2 H+ | cytoplasm | 2.8.1.6 | BIO2 | -
biotin-[acetyl-CoA-carboxylase] ligase | ATP + biotin + H+ => biotinyl-5'-AMP + diphosphate | cytoplasm | 6.3.4.-, 6.3.4.10, 6.3.4.11, 6.3.4.15, 6.3.4.9 | BPL1 | 9688262

Genes: BIO3, BIO2, BPL1, BIO4